# Cardiolipin Biosynthesis CL(22:5(7Z,10Z,13Z,16Z,19Z)/14:0/20:2(11Z,14Z)/18:1(9Z)) (SMP0229842)

Organism: Homo sapiens
Category: Metabolite Pathway / Metabolic

## Summary
Cardiolipin (CL) is an important component of the inner mitochondrial membrane where it constitutes about 20% of the total lipid composition. It is essential for the optimal function of numerous enzymes that are involved in mitochondrial energy metabolism (Wikipedia). Cardiolipin biosynthesis occurs mainly in the mitochondria, but there also exists an alternative synthesis route for CDP-diacylglycerol that takes place in the endoplasmic reticulum. This second route may supplement this pathway. All membrane-localized enzymes are coloured dark green in the image. First, dihydroxyacetone phosphate (or glycerone phosphate) from glycolysis is used by the cytosolic enzyme glycerol-3-phosphate dehydrogenase [NAD(+)] to synthesize sn-glycerol 3-phosphate. Second, the mitochondrial outer membrane enzyme glycerol-3-phosphate acyltransferase esterifies an acyl-group to the sn-1 position of sn-glycerol 3-phosphate to form 1-acyl-sn-glycerol 3-phosphate (lysophosphatidic acid or LPA). Third, the enzyme 1-acyl-sn-glycerol-3-phosphate acyltransferase converts LPA into phosphatidic acid (PA or 1,2-diacyl-sn-glycerol 3-phosphate) by esterifying an acyl-group to the sn-2 position of the glycerol backbone. PA is then transferred to the inner mitochondrial membrane to continue cardiolipin synthesis. Fourth, magnesium-dependent phosphatidate cytidylyltransferase catalyzes the conversion of PA into CDP-diacylglycerol. Fifth, CDP-diacylglycerol--glycerol-3-phosphate 3-phosphatidyltransferase synthesizes phosphatidylglycerophosphate (PGP). Sixth, phosphatidylglycerophosphatase and protein-tyrosine phosphatase dephosphorylates PGP to form phosphatidylglycerol (PG). Last, cardiolipin synthase catalyzes the synthesis of cardiolipin by transferring a phosphatidyl group from a second CDP-diacylglycerol to PG. It requires a divalent metal cation cofactor.

## Proteins
Glycerol-3-phosphate dehydrogenase [NAD(+)], cytoplasmic (GPD1, P21695); 1-Acyl-sn-glycerol-3-phosphate acyltransferase epsilon (AGPAT5, Q9NUQ2); Phosphatidate cytidylyltransferase 2 (CDS2, O95674); CDP-diacylglycerol--glycerol-3-phosphate 3-phosphatidyltransferase, mitochondrial (PGS1, Q32NB8); Phosphatidylglycerophosphatase and protein-tyrosine phosphatase 1 (PTPMT1, Q8WUK0); Cardiolipin synthase (CRLS1, Q9UJA2); Glycerol-3-phosphate acyltransferase

## Genes in the diagram
GPAM

## Metabolites
Clupanodonoyl-CoA; Coenzyme A; Cytidine monophosphate; Cytidine triphosphate; Dihydroxyacetone phosphate; Glycerol 3-phosphate; Hydrogen Ion; LysoPA(22:5(7Z,10Z,13Z,16Z,19Z)/0:0); NAD; NADH; PA(22:5(7Z,10Z,13Z,16Z,19Z)/14:0); PG(16:0/16:0); Phosphate; Pyrophosphate; Tetradecanoyl-CoA ; Water

## Reactions among these elements
1. Dihydroxyacetone phosphate + NADH => Glycerol 3-phosphate + NAD; catalyst: Glycerol-3-phosphate dehydrogenase [NAD(+)], cytoplasmic (GPD1)
2. Clupanodonoyl-CoA + Glycerol 3-phosphate => Coenzyme A + LysoPA(22:5(7Z,10Z,13Z,16Z,19Z)/0:0); catalyst: Glycerol-3-phosphate acyltransferase (GPAM)

## References
PMID 16678169, PMID 21173190, PMID 22409430, PMID 18238778, PMID 24549054, PMID 7772607, PMID 14702039, PMID 17974005